Cardiolipin Biosynthesis CL(18:0/18:1(11Z)/18:2(9Z,12Z)/18:3(9Z,12Z,15Z)) (SMP0099174, PW100197)

Organism: Drosophila melanogaster
Category: Metabolic

Summary:
Cardiolipin (CL) is an important component of the inner mitochondrial membrane where it constitutes about 20% of the total lipid composition. It is essential for the optimal function of numerous enzymes that are involved in mitochondrial energy metabolism (Wikipedia). Cardiolipin biosynthesis occurs mainly in the mitochondria, but there also exists an alternative synthesis route for CDP-diacylglycerol that takes place in the endoplasmic reticulum. This second route may supplement this pathway. All membrane-localized enzymes are coloured dark green in the image. First, dihydroxyacetone phosphate (or glycerone phosphate) from glycolysis is used by the cytosolic enzyme glycerol-3-phosphate dehydrogenase [NAD(+)] to synthesize sn-glycerol 3-phosphate. Second, the mitochondrial outer membrane enzyme glycerol-3-phosphate acyltransferase esterifies an acyl-group to the sn-1 position of sn-glycerol 3-phosphate to form 1-acyl-sn-glycerol 3-phosphate (lysophosphatidic acid or LPA). Third, the enzyme 1-acyl-sn-glycerol-3-phosphate acyltransferase converts LPA into phosphatidic acid (PA or 1,2-diacyl-sn-glycerol 3-phosphate) by esterifying an acyl-group to the sn-2 position of the glycerol backbone. PA is then transferred to the inner mitochondrial membrane to continue cardiolipin synthesis. Fourth, magnesium-dependent phosphatidate cytidylyltransferase catalyzes the conversion of PA into CDP-diacylglycerol. Fifth, CDP-diacylglycerol--glycerol-3-phosphate 3-phosphatidyltransferase synthesizes phosphatidylglycerophosphate (PGP). Sixth, phosphatidylglycerophosphatase and protein-tyrosine phosphatase dephosphorylates PGP to form phosphatidylglycerol (PG). Last, cardiolipin synthase catalyzes the synthesis of cardiolipin by transferring a phosphatidyl group from a second CDP-diacylglycerol to PG. It requires a divalent metal cation cofactor.

Reactions:
1. NADH + Dihydroxyacetone phosphate + Hydrogen Ion => NAD + Glycerol 3-phosphate; catalysed by Glycerol-3-phosphate dehydrogenase [NAD(+)], cytoplasmic (Gpdh)
2. Stearoyl-CoA + Glycerol 3-phosphate => Coenzyme A + LPA(18:0/0:0); catalysed by BcDNA.GH07066 (mino)
3. LPA(18:0/0:0) + cis-Vaccenoyl-CoA => Coenzyme A + PA(18:0/18:1(11Z)); catalysed by 1-acyl-sn-glycerol-3-phosphate acyltransferase (Agpat1)
4. Transport: PA(18:0/18:1(11Z)) [Mitochondrial Outer Membrane] => PA(18:0/18:1(11Z)) [Mitochondrial Inner Membrane]
5. Cytidine triphosphate + PA(18:0/18:1(11Z)) => CDP-DG(18:0/18:1(11Z)) + Pyrophosphate; catalysed by Phosphatidate cytidylyltransferase (CdsA-RA); EC 2.7.7.41
6. CDP-DG(18:0/18:1(11Z)) + Glycerol 3-phosphate => Cytidine monophosphate + PGP(18:0/18:1(11Z)); catalysed by CDP-diacylglycerol--glycerol-3-phosphate 3-phosphatidyltransferase (PL D); EC 2.7.8.5
7. Water + PGP(18:0/18:1(11Z)) => PG(18:0/18:1(11Z)) + Phosphate; catalysed by Phosphatidylglycerophosphatase and protein-tyrosine phosphatase 1 (PTPMT1)
8. PG(18:0/18:1(11Z)) + CDP-DG(18:2(9Z,12Z)/18:3(9Z,12Z,15Z)) => Cytidine monophosphate + CL(18:0/18:1(11Z)/18:2(9Z,12Z)/18:3(9Z,12Z,15Z)); catalysed by Probable cardiolipin synthase (CMP-forming) (CLS)

Linked pathways:
Glycolysis via Dihydroxyacetone phosphate

Proteins:
Phosphatidate cytidylyltransferase (CdsA-RA, B6IDT4); BcDNA.GH07066 (mino, Q9Y137); 1-acyl-sn-glycerol-3-phosphate acyltransferase (Agpat1, Q9VYJ4); Glycerol-3-phosphate dehydrogenase [NAD(+)], cytoplasmic (Gpdh, Q9VML0); CDP-diacylglycerol--glycerol-3-phosphate 3-phosphatidyltransferase (PL D, Q9VE36); Phosphatidylglycerophosphatase and protein-tyrosine phosphatase 1 (PTPMT1, Q9VCI6); Probable cardiolipin synthase (CMP-forming) (CLS, Q9VBN4)

Metabolites:
CDP-DG(18:0/18:1(11Z)); CDP-DG(18:2(9Z,12Z)/18:3(9Z,12Z,15Z)); CL(18:0/18:1(11Z)/18:2(9Z,12Z)/18:3(9Z,12Z,15Z)); Coenzyme A; Cytidine monophosphate; Cytidine triphosphate; Dihydroxyacetone phosphate; Glycerol 3-phosphate; Hydrogen Ion; LPA(18:0/0:0); NAD; NADH; PA(18:0/18:1(11Z)); PG(18:0/18:1(11Z)); PGP(18:0/18:1(11Z)); Phosphate; Pyrophosphate; Stearoyl-CoA; Water; cis-Vaccenoyl-CoA